A KEGG organism pathway
Organism: Methylomarinovum tepidoasis (Prokaryotes > Bacteria > other Gammaproteobacteria > Methylomarinovum)
Projected from a reference pathway through KEGG orthologs, so not all of it need apply to this organism.
Only part of this genome's gene assignments is listed here.

## Reactions
* Phenol => 4-Hydroxybenzoate. 4-Hydroxybenzoate <=> Phenol + CO2 (R01238, EC 4.1.1.61). Catalysed by flavin prenyltransferase: MIN45_P1394.

This pathway is Degradation of aromatic compounds - Methylomarinovum tepidoasis.
KEGG pathway meiy01220
Class: Pathway map

Microorganisms are known to be capable of degrading diverse chemical substances including man-made chemicals in the environment that are mostly aromatic compounds. This diagram illustrates combination patterns of reaction modules for biodegradation of aromatic compounds, consisting of three main types of ring dihydroxylation modules, followed by meta- or ortho-cleavage modules, together with an optional preprocessing module for converting methyl group to carboxyl group on the aromatic ring.
